Path2Models BMID000000140847: Inositol phosphate metabolism
Organism: Chlamydophila felis (strain Fe/C-56)
1 reaction and 2 genes.
The model assigns no subsystems; reactions are grouped by the KEGG pathway of their KEGG reaction, so a group may be only a fragment of its pathway. Arrows are two-way because the pipeline did not curate directions.

- glycerone phosphate <=> D-glyceraldehyde 3-phosphate in the intracellular. D-glyceraldehyde-3-phosphate aldose-ketose-isomerase (EC 5.3.1.1), encoded by CF0695 or MetaCyc_GJCG_721_MONOMER.

Genes: CF0695, MetaCyc_GJCG_721_MONOMER